Phosphatidylethanolamine Biosynthesis PE(20:5(5Z,8Z,11Z,14Z,17Z)/20:4(5Z,8Z,11Z,14Z)) (SMP0015623, PW016495)

Organism: Homo sapiens
Category: Metabolic

Reactions and transport
1. L-Serine + PC(20:5(5Z,8Z,11Z,14Z,17Z)/20:4(5Z,8Z,11Z,14Z)) => Choline + PS(20:5(5Z,8Z,11Z,14Z,17Z)/20:4(5Z,8Z,11Z,14Z)); enzyme: Phosphatidylserine synthase 1 (PTDSS1); EC 2.7.8.-
2. PS(20:5(5Z,8Z,11Z,14Z,17Z)/20:4(5Z,8Z,11Z,14Z)) => PE(20:5(5Z,8Z,11Z,14Z,17Z)/20:4(5Z,8Z,11Z,14Z)) + Carbon dioxide; enzyme: Phosphatidylserine decarboxylase proenzyme (PISD)
3. Ethanolamine + Adenosine triphosphate => Adenosine diphosphate + Hydrogen Ion + O-Phosphoethanolamine; enzyme: Choline kinase alpha (CHKA); EC 2.7.1.82
4. Cytidine triphosphate + O-Phosphoethanolamine => CDP-Ethanolamine + Pyrophosphate; enzyme: Ethanolamine-phosphate cytidylyltransferase (PCYT2); EC 2.7.7.14
5. CDP-Ethanolamine + DG(20:5(5Z,8Z,11Z,14Z,17Z)/20:4(5Z,8Z,11Z,14Z)/0:0) => Cytidine monophosphate + PE(20:5(5Z,8Z,11Z,14Z,17Z)/20:4(5Z,8Z,11Z,14Z)); enzyme: Choline/ethanolaminephosphotransferase 1 (CEPT1)

Linked pathways
Phosphatidylcholine Biosynthesis via PC(20:5(5Z,8Z,11Z,14Z,17Z)/20:4(5Z,8Z,11Z,14Z))

Proteins
Phosphatidylserine synthase 1 (PTDSS1, P48651); Phosphatidylserine decarboxylase proenzyme (PISD, Q9UG56); Ethanolamine-phosphate cytidylyltransferase (PCYT2, Q99447); Choline/ethanolaminephosphotransferase 1 (CEPT1, Q9Y6K0); Choline kinase alpha (CHKA, P35790)

Metabolites
Adenosine diphosphate; Adenosine triphosphate; CDP-Ethanolamine; Carbon dioxide; Choline; Cytidine monophosphate; Cytidine triphosphate; DG(20:5(5Z,8Z,11Z,14Z,17Z)/20:4(5Z,8Z,11Z,14Z)/0:0); Ethanolamine; Hydrogen Ion; L-Serine; O-Phosphoethanolamine; PC(20:5(5Z,8Z,11Z,14Z,17Z)/20:4(5Z,8Z,11Z,14Z)); PE(20:5(5Z,8Z,11Z,14Z,17Z)/20:4(5Z,8Z,11Z,14Z)); PS(20:5(5Z,8Z,11Z,14Z,17Z)/20:4(5Z,8Z,11Z,14Z)); Pyrophosphate

Summary
Phosphatidylethanolamines (PE) are a class of phospholipids that incorporate a phosphoric acid headgroup into a diacylglycerol backbone. They are the second most abundant phospholipid in eukaryotic cell membranes, and contrary to phosphatidylcholine, it is concentrated with phosphatidylserine in the cell membrane's inner leaflet. In Homo sapiens, there exist two phosphatidylethanolamine biosynthesis pathways. In the visualization, all enzymes that are dark green in colour are membrane-localized. The first pathway synthesizes phosphatidylethanolamine from ethanolamine via the Kennedy pathway. First, the cytosol-localized enzyme choline/ethanolamine kinase catalyzes the conversion of choline into phosphocholine. Second, choline-phosphate cytidylyltransferase, localized to the endoplasmic reticulum membrane, catalyzes the conversion of phosphocholine to CDP-choline. Last, choline/ethanolaminephosphotransferase catalyzes phosphatidylcholine biosynthesis from CDP-choline. It requires either magnesium or manganese ions as cofactors. Phosphatidylethanolamine is also synthesized from phosphatidylserine at the mitochondrial inner membrane by phosphatidylserine decarboxylase. Phosphatidylserine, itself, is synthesized using a base-exchange reaction with phosphatidylcholine. This reaction is catalyzed by phosphatidylserine synthase which is located in the endoplasmic reticulum membrane.

References
PMID 22791820, PMID 10893425, PMID 19915674, PMID 1618328, PMID 16554811, PMID 15489334, PMID 9083101, PMID 14702039